One subsystem of BiGGr 562_29033, a genome-scale metabolic model of Escherichia coli (genome 562.29033): 268 reactions and 9 genes (part 2 of 2).
The model file names no subsystems; reactions are grouped by the subsystem or pathway that their identifiers have in BiGG, VMH, KEGG or MetaCyc, so a group may be only a fragment of its pathway.

- N-acetyl-D-glucosamine [extracellular space] <-> N-acetyl-D-glucosamine [periplasm]. N-Acetyl-D-glucosamine transport via diffusion (extracellular to periplasm), encoded by IHPHHPKO_01025 or IHPHHPKO_01766 or IHPHHPKO_02226 or IHPHHPKO_03087.
- L-methionine [extracellular space] <-> L-methionine [periplasm]. L-methionine transport via diffusion (extracellular to periplasm), encoded by IHPHHPKO_01025 or IHPHHPKO_01766 or IHPHHPKO_02226 or IHPHHPKO_03087.
- D-mannitol [extracellular space] <-> D-mannitol [periplasm]. mannitol transport via diffusion (extracellular to periplasm), encoded by IHPHHPKO_02226 or IHPHHPKO_03087 or IHPHHPKO_01025 or IHPHHPKO_01766.
- D-glucopyranose 6-phosphate(2-) [extracellular space] <-> D-glucopyranose 6-phosphate(2-) [periplasm]. glucose 6-phosphate transport via diffusion (extracellular to periplasm), encoded by IHPHHPKO_01025 or IHPHHPKO_01766 or IHPHHPKO_02226 or IHPHHPKO_03087.
- sodium(1+) [extracellular space] <-> sodium(1+) [periplasm]. sodium transport via diffusion (extracellular to periplasm), encoded by IHPHHPKO_01025 or IHPHHPKO_01766 or IHPHHPKO_02226 or IHPHHPKO_03087.
- molybdate [extracellular space] <-> molybdate [periplasm]. molybdate transport via diffusion (extracellular to periplasm), encoded by IHPHHPKO_01025 or IHPHHPKO_01766 or IHPHHPKO_02226 or IHPHHPKO_03087.
- nickel(2+) [extracellular space] <-> nickel(2+) [periplasm]. nickel transport via diffusion (extracellular to periplasm), encoded by IHPHHPKO_01025 or IHPHHPKO_01766 or IHPHHPKO_02226 or IHPHHPKO_03087.
- nicotinate [extracellular space] <-> nicotinate [periplasm]. Nicotinic acid transport via diffusion (extracellular to periplasm), encoded by IHPHHPKO_01025 or IHPHHPKO_01766 or IHPHHPKO_02226 or IHPHHPKO_03087.
- ammonium [extracellular space] <-> ammonium [periplasm]. ammonia transport via diffusion (extracellular to periplasm), encoded by IHPHHPKO_02226 or IHPHHPKO_03087 or IHPHHPKO_01025 or IHPHHPKO_01766.
- hydrogen peroxide [extracellular space] <-> hydrogen peroxide [periplasm]. hydrogen peroxide transport via diffusion (external), encoded by IHPHHPKO_01025 or IHPHHPKO_01766 or IHPHHPKO_02226 or IHPHHPKO_03087.
- adenine [extracellular space] <-> adenine [periplasm]. adenine transport via diffusion (extracellular to periplasm), encoded by IHPHHPKO_01025 or IHPHHPKO_01766 or IHPHHPKO_02226 or IHPHHPKO_03087.
- arsenite(3-) [extracellular space] <-> arsenite(3-) [periplasm]. arsenite transport via diffusion (extracellular to periplasm), encoded by IHPHHPKO_01025 or IHPHHPKO_01766 or IHPHHPKO_02226 or IHPHHPKO_03087.
- agmatinium(2+) [extracellular space] <-> agmatinium(2+) [periplasm]. agmatine transport via diffusion (extracellular to periplasm), encoded by IHPHHPKO_01025 or IHPHHPKO_01766 or IHPHHPKO_02226 or IHPHHPKO_03087.
- L-alanine [extracellular space] <-> L-alanine [periplasm]. L-alanine transport via diffusion (extracellular to periplasm), encoded by IHPHHPKO_01025 or IHPHHPKO_02226 or IHPHHPKO_03087 or IHPHHPKO_01766.
- beta-alanine [extracellular space] <-> beta-alanine [periplasm]. beta-alanine transport via diffusion (extracellular to periplasm), encoded by IHPHHPKO_01025 or IHPHHPKO_01766 or IHPHHPKO_02226 or IHPHHPKO_03087.
- D-alanine [extracellular space] <-> D-alanine [periplasm]. D-Alanine transport via diffusion (extracellular to periplasm), encoded by IHPHHPKO_01025 or IHPHHPKO_01766 or IHPHHPKO_02226 or IHPHHPKO_03087.
- 2-(alpha-D-mannosyl)-D-glycerate [extracellular space] <-> 2-(alpha-D-mannosyl)-D-glycerate [periplasm]. 2-O-alpha-mannosyl-D-glycerate transport via diffusion (extracellular to periplasm), encoded by IHPHHPKO_01025 or IHPHHPKO_01766 or IHPHHPKO_02226 or IHPHHPKO_03087.
- adenosine 5'-monophosphate(2-) [extracellular space] <-> adenosine 5'-monophosphate(2-) [periplasm]. AMP transport via diffusion (extracellular to periplasm), encoded by IHPHHPKO_03087 or IHPHHPKO_01025 or IHPHHPKO_01766 or IHPHHPKO_02226.
- D-fructofuranuronate [extracellular space] <-> D-fructofuranuronate [periplasm]. D-fructuronate transport via diffusion (extracellular), encoded by IHPHHPKO_01025 or IHPHHPKO_01766 or IHPHHPKO_02226 or IHPHHPKO_03087.
- aldehydo-L-arabinose [extracellular space] <-> aldehydo-L-arabinose [periplasm]. L-arabinose transport via diffusion (extracellular to periplasm), encoded by IHPHHPKO_01025 or IHPHHPKO_01766 or IHPHHPKO_02226 or IHPHHPKO_03087.
- L-argininium(1+) [extracellular space] <-> L-argininium(1+) [periplasm]. L-arginine transport via diffusion (extracellular to periplasm), encoded by IHPHHPKO_01025 or IHPHHPKO_01766 or IHPHHPKO_02226 or IHPHHPKO_03087.
- L-ascorbic acid [extracellular space] <-> L-ascorbic acid [periplasm]. L-ascorbate transport via diffusion (extracellular to periplasm), encoded by IHPHHPKO_01025 or IHPHHPKO_01766 or IHPHHPKO_02226 or IHPHHPKO_03087.
- D-glycerate [extracellular space] <-> D-glycerate [periplasm]. D-glycerate transport via diffusion (extracellular to periplasm), encoded by IHPHHPKO_01025 or IHPHHPKO_01766 or IHPHHPKO_02226 or IHPHHPKO_03087.
- butyrate [extracellular space] <-> butyrate [periplasm]. Butyrate transport via diffusion (extracellular to periplasm), encoded by IHPHHPKO_01025 or IHPHHPKO_01766 or IHPHHPKO_02226 or IHPHHPKO_03087.
- choline [extracellular space] <-> choline [periplasm]. choline transport via diffusion (extracellular to periplasm), encoded by IHPHHPKO_01025 or IHPHHPKO_01766 or IHPHHPKO_02226 or IHPHHPKO_03087.
- S-methyl-L-methionine [extracellular space] <-> S-methyl-L-methionine [periplasm]. S-methyl-L-methionine transport via diffusion (extracellular to periplasm), encoded by IHPHHPKO_01025 or IHPHHPKO_01766 or IHPHHPKO_02226 or IHPHHPKO_03087.
- iron(3+) [extracellular space] <-> iron(3+) [periplasm]. iron (III) transport via diffusion (extracellular to periplasm), encoded by IHPHHPKO_01025 or IHPHHPKO_01766 or IHPHHPKO_02226 or IHPHHPKO_03087.
- magnesium(2+) [extracellular space] <-> magnesium(2+) [periplasm]. magnesium (Mg+2) transport via diffusion (extracellular to periplasm), encoded by IHPHHPKO_01025 or IHPHHPKO_01766 or IHPHHPKO_02226 or IHPHHPKO_03087.
- zinc(2+) [extracellular space] <-> zinc(2+) [periplasm]. zinc (Zn+2) transport via diffusion (extracellular to periplasm), encoded by IHPHHPKO_01025 or IHPHHPKO_01766 or IHPHHPKO_02226 or IHPHHPKO_03087.
- cadmium(2+) [extracellular space] <-> cadmium(2+) [periplasm]. cadmium (Cd+2) transport via diffusion (extracellular to periplasm), encoded by IHPHHPKO_01025 or IHPHHPKO_01766 or IHPHHPKO_02226 or IHPHHPKO_03087.
- carbon dioxide [extracellular space] <-> carbon dioxide [periplasm]. CO2 transport via diffusion (extracellular to periplasm), encoded by IHPHHPKO_01025 or IHPHHPKO_01766 or IHPHHPKO_02226 or IHPHHPKO_03087.
- (R)-carnitine [extracellular space] <-> (R)-carnitine [periplasm]. L-carnitine transport via diffusion (extracellular to periplasm), encoded by IHPHHPKO_01025 or IHPHHPKO_01766 or IHPHHPKO_02226 or IHPHHPKO_03087.
- cobalt(2+) [extracellular space] <-> cobalt(2+) [periplasm]. cobalt (Co+2) transport via diffusion (extracellular to periplasm), encoded by IHPHHPKO_01025 or IHPHHPKO_01766 or IHPHHPKO_02226 or IHPHHPKO_03087.
- 2'-deoxyinosine [extracellular space] <-> 2'-deoxyinosine [periplasm]. deoxyinosine transport via diffusion (extracellular to periplasm), encoded by IHPHHPKO_01025 or IHPHHPKO_01766 or IHPHHPKO_02226 or IHPHHPKO_03087.
- 2'-deoxyinosine 5'-phosphate(2-) [extracellular space] <-> 2'-deoxyinosine 5'-phosphate(2-) [periplasm]. dIMP transport via diffusion (extracellular to periplasm), encoded by IHPHHPKO_01025 or IHPHHPKO_01766 or IHPHHPKO_02226 or IHPHHPKO_03087.
- dimethyl sulfide [extracellular space] <-> dimethyl sulfide [periplasm]. Dimethyl sulfide transport via diffusion (extracellular to periplasm), encoded by IHPHHPKO_01025 or IHPHHPKO_01766 or IHPHHPKO_02226 or IHPHHPKO_03087.
- cytosine [extracellular space] <-> cytosine [periplasm]. cytosine transport via diffusion (extracellular to periplasm), encoded by IHPHHPKO_01025 or IHPHHPKO_01766 or IHPHHPKO_02226 or IHPHHPKO_03087.
- cyanate [extracellular space] <-> cyanate [periplasm]. Cyanate transport via diffusion (extracellular to periplasm), encoded by IHPHHPKO_03087 or IHPHHPKO_01025 or IHPHHPKO_01766 or IHPHHPKO_02226.
- mercury(2+) [extracellular space] <-> mercury(2+) [periplasm]. mercury (Hg+2) transport via diffusion (extracellular to periplasm), encoded by IHPHHPKO_01025 or IHPHHPKO_01766 or IHPHHPKO_02226 or IHPHHPKO_03087.
- xanthosine [extracellular space] <-> xanthosine [periplasm]. xanthosine transport via diffusion (extracellular to periplasm), encoded by IHPHHPKO_01025 or IHPHHPKO_01766 or IHPHHPKO_02226 or IHPHHPKO_03087.
- L-cysteine zwitterion [extracellular space] <-> L-cysteine zwitterion [periplasm]. L-cysteine transport via diffusion (extracellular to periplasm), encoded by IHPHHPKO_01025 or IHPHHPKO_01766 or IHPHHPKO_02226 or IHPHHPKO_03087.
- cytidine [extracellular space] <-> cytidine [periplasm]. cytidine transport via diffusion (extracellular to periplasm), encoded by IHPHHPKO_01025 or IHPHHPKO_01766 or IHPHHPKO_02226 or IHPHHPKO_03087.
- dihydroxyacetone [extracellular space] <-> dihydroxyacetone [periplasm]. Dihydroxyacetone transport via diffusion (extracellular to periplasm), encoded by IHPHHPKO_01025 or IHPHHPKO_01766 or IHPHHPKO_02226 or IHPHHPKO_03087.
- ethanol [extracellular space] <-> ethanol [periplasm]. ethanol transport via diffusion (extracellular to periplasm), encoded by IHPHHPKO_01025 or IHPHHPKO_01766 or IHPHHPKO_02226 or IHPHHPKO_03087.
- decanoate [extracellular space] <-> decanoate [periplasm]. Decanoate transport via diffusion (extracellular to periplasm), encoded by IHPHHPKO_01025 or IHPHHPKO_01766 or IHPHHPKO_02226 or IHPHHPKO_03087.
- acetoacetate [extracellular space] <-> acetoacetate [periplasm]. acetoacetate transport via diffusion (extracellular to periplasm), encoded by IHPHHPKO_01025 or IHPHHPKO_01766 or IHPHHPKO_02226 or IHPHHPKO_03087.
- 2'-deoxyguanosine [extracellular space] <-> 2'-deoxyguanosine [periplasm]. deoxyguanosine transport via diffusion (extracellular to periplasm), encoded by IHPHHPKO_01025 or IHPHHPKO_01766 or IHPHHPKO_02226 or IHPHHPKO_03087.
- hydrogen sulfide [extracellular space] <-> hydrogen sulfide [periplasm]. h2s transport via diffusion (extracellular to periplasm), encoded by IHPHHPKO_02226 or IHPHHPKO_03087 or IHPHHPKO_01025 or IHPHHPKO_01766.
- tyraminium [extracellular space] <-> tyraminium [periplasm]. tyramine transport via diffusion (extracellular to periplasm), encoded by IHPHHPKO_01025 or IHPHHPKO_01766 or IHPHHPKO_02226 or IHPHHPKO_03087.
- cytidine 5'-monophosphate(2-) [extracellular space] <-> cytidine 5'-monophosphate(2-) [periplasm]. CMP transport via diffusion (extracellular to periplasm), encoded by IHPHHPKO_01025 or IHPHHPKO_01766 or IHPHHPKO_02226 or IHPHHPKO_03087.
- dUMP(2-) [extracellular space] <-> dUMP(2-) [periplasm]. dUMP transport via diffusion (extracellular to periplasm), encoded by IHPHHPKO_01025 or IHPHHPKO_01766 or IHPHHPKO_02226 or IHPHHPKO_03087.
- 5'-xanthylate(2-) [extracellular space] <-> 5'-xanthylate(2-) [periplasm]. XMP transport via diffusion (extracellular to periplasm), encoded by IHPHHPKO_01025 or IHPHHPKO_01766 or IHPHHPKO_02226 or IHPHHPKO_03087.
- formaldehyde [extracellular space] <-> formaldehyde [periplasm]. formaldehyde transport via diffusion (extracellular to periplasm), encoded by IHPHHPKO_01025 or IHPHHPKO_01766 or IHPHHPKO_02226 or IHPHHPKO_03087.
- copper(2+) [extracellular space] <-> copper(2+) [periplasm]. copper (Cu+2) transport via diffusion (extracellular to periplasm), encoded by IHPHHPKO_02226 or IHPHHPKO_03087 or IHPHHPKO_01025 or IHPHHPKO_01766.
- chloride [extracellular space] <-> chloride [periplasm]. chloride (Cl-1) transport via diffusion (extracellular to periplasm), encoded by IHPHHPKO_01025 or IHPHHPKO_01766 or IHPHHPKO_02226 or IHPHHPKO_03087.
- D-cysteine zwitterion [extracellular space] <-> D-cysteine zwitterion [periplasm]. D-cysteine transport via diffusion (extracellular to periplasm), encoded by IHPHHPKO_01025 or IHPHHPKO_01766 or IHPHHPKO_02226 or IHPHHPKO_03087.
- guanosine 5'-monophosphate(2-) [extracellular space] <-> guanosine 5'-monophosphate(2-) [periplasm]. GMP transport via diffusion (extracellular to periplasm), encoded by IHPHHPKO_03087 or IHPHHPKO_01025 or IHPHHPKO_01766 or IHPHHPKO_02226.
- IMP(2-) [extracellular space] <-> IMP(2-) [periplasm]. IMP transport via diffusion (extracellular to periplasm), encoded by IHPHHPKO_01025 or IHPHHPKO_01766 or IHPHHPKO_02226 or IHPHHPKO_03087.
- 1-(sn-glycero-3-O-phosphonato)-1D-myo-inositol [extracellular space] <-> 1-(sn-glycero-3-O-phosphonato)-1D-myo-inositol [periplasm]. glycero-3-phospho-1-inositol transport via diffusion (extracellular to periplasm), encoded by IHPHHPKO_01025 or IHPHHPKO_01766 or IHPHHPKO_02226 or IHPHHPKO_03087.
- sn-glycero-3-phosphoglycerol(1-) [extracellular space] <-> sn-glycero-3-phosphoglycerol(1-) [periplasm]. glycerophoglycerol transport via diffusion (extracellular to periplasm), encoded by IHPHHPKO_01025 or IHPHHPKO_01766 or IHPHHPKO_02226 or IHPHHPKO_03087.
- glycerophosphatidylethanolamine [extracellular space] <-> glycerophosphatidylethanolamine [periplasm]. glycero-3-phosphoethanolamine transport via diffusion (extracellular to periplasm), encoded by IHPHHPKO_01766 or IHPHHPKO_02226 or IHPHHPKO_03087 or IHPHHPKO_01025.
- choline alfoscerate [extracellular space] <-> choline alfoscerate [periplasm]. glycero-3-phosphocholine transport via diffusion (extracellular to periplasm), encoded by IHPHHPKO_01025 or IHPHHPKO_01766 or IHPHHPKO_02226 or IHPHHPKO_03087.
- uridine 5'-monophosphate(2-) [extracellular space] <-> uridine 5'-monophosphate(2-) [periplasm]. UMP transport via diffusion (extracellular to periplasm), encoded by IHPHHPKO_01766 or IHPHHPKO_02226 or IHPHHPKO_03087 or IHPHHPKO_01025.
- D-glucopyranose 1-phosphate(2-) [extracellular space] <-> D-glucopyranose 1-phosphate(2-) [periplasm]. D-glucose 1-phosphate transport via diffusion, encoded by IHPHHPKO_01025 or IHPHHPKO_01766 or IHPHHPKO_02226 or IHPHHPKO_03087.
- shikimate [extracellular space] <-> shikimate [periplasm]. shikimate transport via diffusion (extracellular to periplasm), encoded by IHPHHPKO_01025 or IHPHHPKO_01766 or IHPHHPKO_02226 or IHPHHPKO_03087.
- manganese(2+) [extracellular space] <-> manganese(2+) [periplasm]. Manganese (Mn+2) transport via diffusion (extracellular to periplasm), encoded by IHPHHPKO_01025 or IHPHHPKO_01766 or IHPHHPKO_02226 or IHPHHPKO_03087.
- alpha-D-galactose 1-phosphate(2-) [extracellular space] <-> alpha-D-galactose 1-phosphate(2-) [periplasm]. D-galactose 1-phosphate transport via diffusion (extracellular to periplasm), encoded by IHPHHPKO_01025 or IHPHHPKO_01766 or IHPHHPKO_02226 or IHPHHPKO_03087.
- superoxide [extracellular space] <-> superoxide [periplasm]. superoxide anion transport via diffusion (extracellular to periplasm), encoded by IHPHHPKO_02226 or IHPHHPKO_03087 or IHPHHPKO_01025 or IHPHHPKO_01766.
- L-homoserine [extracellular space] <-> L-homoserine [periplasm]. L-homoserine transport via diffusion (extracellular to periplasm), encoded by IHPHHPKO_01025 or IHPHHPKO_01766 or IHPHHPKO_02226 or IHPHHPKO_03087.
- sulfur dioxide [extracellular space] <-> sulfur dioxide [periplasm]. SO2 transport via diffusion (extracellular to periplasm), encoded by IHPHHPKO_01025 or IHPHHPKO_01766 or IHPHHPKO_02226 or IHPHHPKO_03087.
- 2'-deoxyadenosine 5'-monophosphate(2-) [extracellular space] <-> 2'-deoxyadenosine 5'-monophosphate(2-) [periplasm]. dAMP transport via diffusion (extracellular to periplasm), encoded by IHPHHPKO_01025 or IHPHHPKO_01766 or IHPHHPKO_02226 or IHPHHPKO_03087.
- 2'-deoxycytosine 5'-monophosphate(2-) [extracellular space] <-> 2'-deoxycytosine 5'-monophosphate(2-) [periplasm]. dCMP transport via diffusion (extracellular to periplasm), encoded by IHPHHPKO_01025 or IHPHHPKO_01766 or IHPHHPKO_02226 or IHPHHPKO_03087.
- 2'-deoxyguanosine 5'-monophosphate(2-) [extracellular space] <-> 2'-deoxyguanosine 5'-monophosphate(2-) [periplasm]. dGMP transport via diffusion (extracellular to periplasm), encoded by IHPHHPKO_01025 or IHPHHPKO_01766 or IHPHHPKO_02226 or IHPHHPKO_03087.
- dTMP(2-) [extracellular space] <-> dTMP(2-) [periplasm]. dTMP transport via diffusion (extracellular to periplasm), encoded by IHPHHPKO_01025 or IHPHHPKO_01766 or IHPHHPKO_02226 or IHPHHPKO_03087.
- O-acetyl-L-serine [extracellular space] <-> O-acetyl-L-serine [periplasm]. O-Acetyl-L-serine transport via diffusion (extracellular to periplasm), encoded by IHPHHPKO_02226 or IHPHHPKO_03087 or IHPHHPKO_01025 or IHPHHPKO_01766.
- D-alanyl-D-alanine zwitterion [extracellular space] <-> D-alanyl-D-alanine zwitterion [periplasm]. D-alanyl-D-alanine (DalaDala) transport via diffusion (extracellular to periplasm), encoded by IHPHHPKO_01025 or IHPHHPKO_01766 or IHPHHPKO_02226 or IHPHHPKO_03087.
- (S)-malate(2-) [extracellular space] <-> (S)-malate(2-) [periplasm]. Malate transport via diffusion (extracellular to periplasm), encoded by IHPHHPKO_01025 or IHPHHPKO_01766 or IHPHHPKO_02226 or IHPHHPKO_03087.
- nitrate [extracellular space] <-> nitrate [periplasm]. nitrate transport via diffusion (extracellular to periplasm), encoded by IHPHHPKO_02226 or IHPHHPKO_01025 or IHPHHPKO_01766 or IHPHHPKO_03087.
- D-ribofuranose [extracellular space] <-> D-ribofuranose [periplasm]. ribose transport via diffusion (extracellular to periplasm), encoded by IHPHHPKO_01025 or IHPHHPKO_01766 or IHPHHPKO_02226 or IHPHHPKO_03087.
- thiamine(1+) [extracellular space] <-> thiamine(1+) [periplasm]. Thiamine transport via diffusion (extracellular to periplasm), encoded by IHPHHPKO_01025 or IHPHHPKO_01766 or IHPHHPKO_02226 or IHPHHPKO_03087.
- L-xylulose [extracellular space] <-> L-xylulose [periplasm]. L-xylulose transport via diffusion (extracellular to periplasm), encoded by IHPHHPKO_01025 or IHPHHPKO_01766 or IHPHHPKO_02226 or IHPHHPKO_03087.
- aldehydo-D-allose [extracellular space] <-> aldehydo-D-allose [periplasm]. Allose transport via diffusion (extracellular to periplasm), encoded by IHPHHPKO_01766 or IHPHHPKO_01025 or IHPHHPKO_02226 or IHPHHPKO_03087.
- 3,4-dihydroxyphenylacetaldehyde [extracellular space] <-> 3,4-dihydroxyphenylacetaldehyde [periplasm]. dihydroxyphenylacetaldehyde transport via diffusion (extracellular to periplasm), encoded by IHPHHPKO_01025 or IHPHHPKO_01766 or IHPHHPKO_02226 or IHPHHPKO_03087.
- L-proline [extracellular space] <-> L-proline [periplasm]. L-proline transport via diffusion (extracellular to periplasm), encoded by IHPHHPKO_02226 or IHPHHPKO_03087 or IHPHHPKO_01025 or IHPHHPKO_01766.
- guanosine [extracellular space] <-> guanosine [periplasm]. guanosine transport via diffusion (extracellular to periplasm), encoded by IHPHHPKO_01025 or IHPHHPKO_01766 or IHPHHPKO_02226 or IHPHHPKO_03087.
- D-glucitol [extracellular space] <-> D-glucitol [periplasm]. D-sorbitol transport via diffusion (extracellular to periplasm), encoded by IHPHHPKO_01025 or IHPHHPKO_01766 or IHPHHPKO_02226 or IHPHHPKO_03087.
- formate [extracellular space] <-> formate [periplasm]. formate transport via diffusion (extracellular to periplasm), encoded by IHPHHPKO_01025 or IHPHHPKO_01766 or IHPHHPKO_02226 or IHPHHPKO_03087.
- 2-oxoglutarate(2-) [extracellular space] <-> 2-oxoglutarate(2-) [periplasm]. alpha-ketoglutarate transport via diffusion (extracellular to periplasm), encoded by IHPHHPKO_01025 or IHPHHPKO_01766 or IHPHHPKO_02226 or IHPHHPKO_03087.
- 1-(5-hydroxy-2-oxo-2,3-dihydroimidazol-4-yl)urea [extracellular space] <-> 1-(5-hydroxy-2-oxo-2,3-dihydroimidazol-4-yl)urea [periplasm]. allantoin transport via diffusion (extracellular to periplasm), encoded by IHPHHPKO_01025 or IHPHHPKO_01766 or IHPHHPKO_02226 or IHPHHPKO_03087.
- L-asparagine [extracellular space] <-> L-asparagine [periplasm]. L-asparagine transport via diffusion (extracellular to periplasm), encoded by IHPHHPKO_01025 or IHPHHPKO_01766 or IHPHHPKO_02226 or IHPHHPKO_03087.
- propanal [extracellular space] <-> propanal [periplasm]. propanal transport via diffusion (extracellular to periplasm), encoded by IHPHHPKO_01025 or IHPHHPKO_01766 or IHPHHPKO_02226 or IHPHHPKO_03087.
- calcium(2+) [extracellular space] <-> calcium(2+) [periplasm]. calcium (Ca+2) transport via diffusion (extracellular to periplasm) (EC 3.6.3.8), encoded by IHPHHPKO_01025 or IHPHHPKO_01766 or IHPHHPKO_02226 or IHPHHPKO_03087.
- copper(1+) [extracellular space] <-> copper(1+) [periplasm]. copper (Cu+1) transport via diffusion (extracellular to periplasm), encoded by IHPHHPKO_01025 or IHPHHPKO_01766 or IHPHHPKO_02226 or IHPHHPKO_03087.
- (R)-propane-1,2-diol [extracellular space] <-> (R)-propane-1,2-diol [periplasm]. (R)-Propane-1,2-diol transport via diffusion (extracellular to periplasm), encoded by IHPHHPKO_01025 or IHPHHPKO_01766 or IHPHHPKO_02226 or IHPHHPKO_03087.
- L-prolinylglycine zwitterion [extracellular space] <-> L-prolinylglycine zwitterion [periplasm]. L-Prolinylglycine transport via diffusion (extracellular to periplasm), encoded by IHPHHPKO_01025 or IHPHHPKO_01766 or IHPHHPKO_02226 or IHPHHPKO_03087.
- beta-D-fructofuranose 6-phosphate(2-) [extracellular space] <-> beta-D-fructofuranose 6-phosphate(2-) [periplasm]. fructose 6-phosphate transport via diffusion (extracellular to periplasm), encoded by IHPHHPKO_01025 or IHPHHPKO_01766 or IHPHHPKO_02226 or IHPHHPKO_03087.
- alpha-D-glucosamine 6-phosphate(1-) [extracellular space] <-> alpha-D-glucosamine 6-phosphate(1-) [periplasm]. D-glucosamine 6-phosphate transport via diffusion (extracellular to periplasm), encoded by IHPHHPKO_01025 or IHPHHPKO_01766 or IHPHHPKO_02226 or IHPHHPKO_03087.
- L-cysteinylglycine zwitterion [extracellular space] <-> L-cysteinylglycine zwitterion [periplasm]. L-Cysteinylglycine transport via diffusion (extracellular to periplasm), encoded by IHPHHPKO_01025 or IHPHHPKO_01766 or IHPHHPKO_02226 or IHPHHPKO_03087.
- glutathione disulfide(2-) [extracellular space] <-> glutathione disulfide(2-) [periplasm]. glutathione (ox) transport via diffusion (extracellular to periplasm), encoded by IHPHHPKO_01025 or IHPHHPKO_01766 or IHPHHPKO_02226 or IHPHHPKO_03087.
- glutathionate(1-) [extracellular space] <-> glutathionate(1-) [periplasm]. glutathione transport via diffusion (extracellular to periplasm), encoded by IHPHHPKO_01025 or IHPHHPKO_01766 or IHPHHPKO_02226 or IHPHHPKO_03087.
- L-galactonate [extracellular space] <-> L-galactonate [periplasm]. L-galactonate transport via diffusion (extracellular to periplasm), encoded by IHPHHPKO_03087 or IHPHHPKO_02226 or IHPHHPKO_01766 or IHPHHPKO_01025.
- (R)-malate(2-) [extracellular space] <-> (R)-malate(2-) [periplasm]. D-Malate transport via diffusion (extracellular to periplasm), encoded by IHPHHPKO_02226 or IHPHHPKO_03087 or IHPHHPKO_01025 or IHPHHPKO_01766.
- orotate [extracellular space] <-> orotate [periplasm]. Orotate transport via diffusion (extracellular to periplasm), encoded by IHPHHPKO_02226 or IHPHHPKO_01766 or IHPHHPKO_03087 or IHPHHPKO_01025.
- 5-dehydro-D-gluconate [extracellular space] <-> 5-dehydro-D-gluconate [periplasm]. 5-Dehydro-D-gluconate transport via diffusion (extracellular to periplasm), encoded by IHPHHPKO_02226 or IHPHHPKO_01025 or IHPHHPKO_01766 or IHPHHPKO_03087.
- tungstate [extracellular space] <-> tungstate [periplasm]. tungstate transport via diffusion (extracellular to periplasm), encoded by IHPHHPKO_01766 or IHPHHPKO_03087 or IHPHHPKO_02226 or IHPHHPKO_01025.
- S-methyl-5-thio-D-ribofuranose [extracellular space] <-> S-methyl-5-thio-D-ribofuranose [periplasm]. 5-Methylthio-D-ribose transport via proton diffusion (extracellular to periplasm), encoded by IHPHHPKO_02226 or IHPHHPKO_01766 or IHPHHPKO_03087 or IHPHHPKO_01025.
- propionate [extracellular space] <-> propionate [periplasm]. propionate transport via diffusion, encoded by IHPHHPKO_01025 or IHPHHPKO_02226 or IHPHHPKO_01766 or IHPHHPKO_03087.
- psicosyllysine(1+) [extracellular space] <-> psicosyllysine(1+) [periplasm]. psicoselysine transporter via diffusion (extracellular), encoded by IHPHHPKO_01766 or IHPHHPKO_03087 or IHPHHPKO_02226 or IHPHHPKO_01025.
- thymine [extracellular space] <-> thymine [periplasm]. thymine transport via diffusion (extracellular to periplasm), encoded by IHPHHPKO_01025 or IHPHHPKO_02226 or IHPHHPKO_03087 or IHPHHPKO_01766.
- L-alanyl-D-glutamate(1-) [extracellular space] <-> L-alanyl-D-glutamate(1-) [periplasm]. L-alanyl-D-glutamate transport via diffusion (extracellular to periplasm), encoded by IHPHHPKO_03087 or IHPHHPKO_02226 or IHPHHPKO_01025 or IHPHHPKO_01766.
- 3-hydroxypropionate [extracellular space] <-> 3-hydroxypropionate [periplasm]. 3-hydroxypropionate transport via diffusion (extracellular to periplasm), encoded by IHPHHPKO_02226 or IHPHHPKO_01766 or IHPHHPKO_03087 or IHPHHPKO_01025.
- minocycline zwitterion [extracellular space] <-> minocycline zwitterion [periplasm]. Minocycline transport via diffusion (extracellular to periplasm), encoded by IHPHHPKO_02226 or IHPHHPKO_01025 or IHPHHPKO_01766 or IHPHHPKO_03087.
- doxorubicin [extracellular space] <-> doxorubicin [periplasm]. Doxorubicin transport via diffusion (extracellular to periplasm), encoded by IHPHHPKO_01766 or IHPHHPKO_03087 or IHPHHPKO_02226 or IHPHHPKO_01025.
- selenate [extracellular space] <-> selenate [periplasm]. selenate transport via diffusion (extracellular to periplasm), encoded by IHPHHPKO_02226 or IHPHHPKO_01766 or IHPHHPKO_03087 or IHPHHPKO_01025.
- methanol [extracellular space] <-> methanol [periplasm]. Methanol transport via diffusion (extracellular to periplasm), encoded by IHPHHPKO_01766 or IHPHHPKO_02226 or IHPHHPKO_03087 or IHPHHPKO_01025.
- tetracycline zwitterion [extracellular space] <-> tetracycline zwitterion [periplasm]. Tetracycline transport via diffusion (extracellular to periplasm), encoded by IHPHHPKO_01766 or IHPHHPKO_01025 or IHPHHPKO_02226 or IHPHHPKO_03087.
- chloramphenicol [extracellular space] <-> chloramphenicol [periplasm]. Chloramphenicol transport via diffusion (extracellular to periplasm), encoded by IHPHHPKO_03087 or IHPHHPKO_01766 or IHPHHPKO_02226 or IHPHHPKO_01025.
- L-alanyl-L-glutamate(1-) [extracellular space] <-> L-alanyl-L-glutamate(1-) [periplasm]. L-alanyl-L-glutamate transport via diffusion (extracellular to periplasm), encoded by IHPHHPKO_02226 or IHPHHPKO_01025 or IHPHHPKO_01766 or IHPHHPKO_03087.
- selenite(2-) [extracellular space] <-> selenite(2-) [periplasm]. selenite transport via diffusion (extracellular to periplasm), encoded by IHPHHPKO_02226 or IHPHHPKO_01766 or IHPHHPKO_03087 or IHPHHPKO_01025.
- D-tartrate(2-) [extracellular space] <-> D-tartrate(2-) [periplasm]. D-tartrate transport via diffusion (extracellular to periplasm), encoded by IHPHHPKO_02226 or IHPHHPKO_03087 or IHPHHPKO_01025 or IHPHHPKO_01766.
- biotinate [extracellular space] <-> biotinate [periplasm]. Biotin transport via diffusion (extracellular to periplasm), encoded by IHPHHPKO_03087 or IHPHHPKO_02226 or IHPHHPKO_01025 or IHPHHPKO_01766.
- hydroquinone O-beta-D-glucopyranoside [extracellular space] -> hydroquinone O-beta-D-glucopyranoside [periplasm]. arbutin transport via diffusion (extracellular to periplasm), encoded by IHPHHPKO_03087 or IHPHHPKO_01766 or IHPHHPKO_02226 or IHPHHPKO_01025.
- pyridoxal [extracellular space] <-> pyridoxal [periplasm]. pyridoxal transport via diffusion (extracellular), encoded by IHPHHPKO_03087 or IHPHHPKO_01766 or IHPHHPKO_02226 or IHPHHPKO_01025.
- pyridoxine [extracellular space] <-> pyridoxine [periplasm]. pyridoxine transport via diffusion (extracellular), encoded by IHPHHPKO_03087 or IHPHHPKO_01766 or IHPHHPKO_02226 or IHPHHPKO_01025.
- D-xylonate [extracellular space] <-> D-xylonate [periplasm]. D-xylonate transport via diffusion (extracellular), encoded by IHPHHPKO_02226 or IHPHHPKO_01766 or IHPHHPKO_03087.
- pyridoxaminium(1+) [extracellular space] <-> pyridoxaminium(1+) [periplasm]. pyridoxamine transport via diffusion (extracellular), encoded by IHPHHPKO_03087 or IHPHHPKO_01766 or IHPHHPKO_02226 or IHPHHPKO_01025.
- pseudouridine [extracellular space] <-> pseudouridine [periplasm]. Pseudouridine transport via diffusion (extracellular to periplasm), encoded by IHPHHPKO_01766 or IHPHHPKO_02226 or IHPHHPKO_03087 or IHPHHPKO_01025.
- N,N'-diacetylchitobiose [extracellular space] <-> N,N'-diacetylchitobiose [periplasm]. chitobiose transport via diffusion (extracellular to periplasm), encoded by IHPHHPKO_03087 or IHPHHPKO_01766 or IHPHHPKO_02226 or IHPHHPKO_01025 or IHPHHPKO_01449.
- (S)-carnitine [extracellular space] <-> (S)-carnitine [periplasm]. D-carnitine transport via diffusion (extracellular to periplasm), encoded by IHPHHPKO_02226 or IHPHHPKO_03087 or IHPHHPKO_01025 or IHPHHPKO_01766.
- cellobiose [extracellular space] <-> cellobiose [periplasm]. Cellobiose transport via diffusion (extracellular to periplasm), encoded by IHPHHPKO_01025 or IHPHHPKO_02226 or IHPHHPKO_01766 or IHPHHPKO_03087.
- 7H-purine-2,6,8-triol [extracellular space] <-> 7H-purine-2,6,8-triol [periplasm]. uric acid transport, encoded by IHPHHPKO_03087 or IHPHHPKO_01025 or IHPHHPKO_01766 or IHPHHPKO_02226.
- fluoride [periplasm] <-> fluoride [extracellular space]. Fluoride transport via diffusion, encoded by IHPHHPKO_01025 or IHPHHPKO_01766 or IHPHHPKO_03087 or IHPHHPKO_02226.
- L-cystine [extracellular space] <-> L-cystine [periplasm]. L cystine transport via diffusion extracellular to periplasm, encoded by IHPHHPKO_01766 or IHPHHPKO_01025 or IHPHHPKO_02226 or IHPHHPKO_03087.
- (-)-quinic acid [extracellular space] <-> (-)-quinic acid [periplasm]. Quinate transport via diffusion (extracellular to periplasm), encoded by IHPHHPKO_03087 or IHPHHPKO_02226 or IHPHHPKO_01025 or IHPHHPKO_01766.

Subsystem: Transport, Outer Membrane Porin